One subsystem of 1719.86 (emmamglass/Bacterial_Pathogens_GENRE_Database), a genome-scale metabolic model of Corynebacterium pseudotuberculosis: 9 reactions and 16 genes.
The model file names no subsystems; reactions are grouped by the subsystem or pathway that their identifiers have in BiGG, VMH, KEGG or MetaCyc, so a group may be only a fragment of its pathway.
Identifiers like cpl:Cp3995_1436 are KEGG genes, often of other species, which seem to stand in for this genome's matching genes.

1. Udp-N-Acetylmuramoyl-L-Alanyl-D-Glutamyl-L-Lysine:Alanyl-D-Alanine Ligase (Adp-Forming), EC 6.3.2.10
   UDP-N-acetylmuramoyl-L-alanyl-D-glutamyl-L-lysine + ATP + Ala-Ala <=> UDP-N-acetylmuramoyl-L-alanyl-D-glutamyl-L-lysyl-D-alanyl-D-alanine + ADP + Phosphate + H+  (cytosol)
   Genes: cpl:Cp3995_1436 or hmo:HM1_1592 or thu:AC731_011185

2. [Poly-N-Acetyl-D-Glucosaminyl-(1->4)-(N-Acetyl-D-Muramoylpentapeptide)]-Diphosphoundecaprenol:[N-Acetyl-D-Glucosaminyl-(1->4)-N-Acetyl-D-Muramoylpentapeptide]-Diphosphoundecaprenol Polysaccharidetransferase, EC 2.4.1.129
   Bactoprenyl diphosphate => Undecaprenyl-diphospho-N-acetylmuramoyl--N-acetylglucosamine-L-ala-D-glu-meso-2-6-diaminopimeloyl-D-ala-D-ala  (cytosol)
   Genes: tjr:TherJR_1788 or oce:GU3_03845 or tto:Thethe_00627 or nja:NSJP_0442 or cpl:Cp3995_0034 or cpy:Cphy_1337

3. Udp-N-Acetyl-D-Glucosamine:Undecaprenyl-Diphospho-N-Acetylmuramoyl-L-Alanyl-Gamma-D-Glutamyl-Meso-2,6-Diaminopimeloyl-D-Alanyl-D-Alanine 4-Beta-N-Acetylglucosaminlytransferase, EC 2.4.1.227
   Undecaprenyl-diphospho-N-acetylmuramoyl-L-alanyl-D-glutamyl-meso-2-6-diaminopimeloyl-D-alanyl-D-alanine + UDP-N-acetylglucosamine <=> Undecaprenyl-diphospho-N-acetylmuramoyl--N-acetylglucosamine-L-ala-D-glu-meso-2-6-diaminopimeloyl-D-ala-D-ala + UDP  (cytosol)
   Genes: lxy:O159_16300 or cpl:Cp3995_1432

4. Undecaprenyl-diphosphate phosphohydrolase, EC 3.6.1.27
   Bactoprenyl diphosphate + H2O => Phosphate + 2 H+ + Undecaprenylphosphate  (cytosol)
   Genes: cpl:Cp3995_2019 or cpl:Cp3995_1075 or pbj:VN24_02440 or dhd:Dhaf_3600

5. Udpmurac(Oyl-L-Ala-D-Gamma-Glu-L-Lys-D-Ala-D-Ala):Undecaprenyl-Phosphate Phospho-N-Acetylmuramoyl-Pentapeptide-Transferase, EC 2.7.8.13
   UDPMurAc(oyl-L-Ala-D-gamma-Glu-L-Lys-D-Ala-D-Ala) + Undecaprenylphosphate <=> MurAc(oyl-L-Ala-D-gamma-Glu-L-Lys-D-Ala-D-Ala)-diphospho- undecaprenol + UMP  (cytosol)
   Genes: cpl:Cp3995_1435

6. Udp-N-Acetylmuramoyl-L-Alanyl-Gamma-D-Glutamyl-Meso-2,6-Diaminopimeloyl-D-Alanyl-D-Alanine:Undecaprenyl-Phosphate Phospho-N-Acetylmuramoyl-Pentapeptide-Transferase, EC 2.7.8.13
   Undecaprenylphosphate + UDP-N-acetylmuramoyl-L-alanyl-D-glutamyl-6-carboxy-L-lysyl-D-alanyl- D-alanine <=> UMP + Undecaprenyl-diphospho-N-acetylmuramoyl-L-alanyl-D-glutamyl-meso-2-6-diaminopimeloyl-D-alanyl-D-alanine  (cytosol)
   Genes: cpl:Cp3995_1435

7. Udp-N-Acetyl-D-Glucosamine:N-Acetyl-Alpha-D-Muramyl(Oyl-L-Ala-Gamma-D-Glu-L-Lys-D-Ala-D-Ala)-Diphosphoundecaprenol 4-Beta-N-Acetylglucosaminlytransferase, EC 2.4.1.227
   MurAc(oyl-L-Ala-D-gamma-Glu-L-Lys-D-Ala-D-Ala)-diphospho- undecaprenol + UDP-N-acetylglucosamine <=> Undecaprenyl-diphospho-N-acetylmuramoyl-(N-acetylglucosamine)-L-alanyl-gamma-D-glutamyl-L-lysyl-D-alanyl-D-alanine + UDP  (cytosol)
   Genes: lxy:O159_16300 or cpl:Cp3995_1432

8. UDP-N-acetylmuramoyl-L-alanyl-D-glutamate:L-lysine ligase, EC 6.3.2.7
   ATP + L-Lysine + UDP-N-acetylmuramoyl-L-alanyl-D-glutamate => UDP-N-acetylmuramoyl-L-alanyl-gamma-D-glutamyl-L-lysine + ADP + Phosphate + H+  (cytosol)

9. UDP-N-acetylmuramoyl-L-alanyl-D-glutamyl-L-lysine:alanyl-D-alanine, EC 6.3.2.10
   ATP + Ala-Ala + UDP-N-acetylmuramoyl-L-alanyl-gamma-D-glutamyl-L-lysine => UDPMurAc(oyl-L-Ala-D-gamma-Glu-L-Lys-D-Ala-D-Ala) + ADP + Phosphate + H+  (cytosol)

Genes: cpl:Cp3995_1436, hmo:HM1_1592, thu:AC731_011185, lxy:O159_16300, cpl:Cp3995_1432, tjr:TherJR_1788, oce:GU3_03845, tto:Thethe_00627, nja:NSJP_0442, cpl:Cp3995_0034, cpy:Cphy_1337, cpl:Cp3995_2019, cpl:Cp3995_1075, pbj:VN24_02440, dhd:Dhaf_3600, cpl:Cp3995_1435

Subsystem: Peptidoglycan biosynthesis